One subsystem of Lactobacillus rhamnosus strain Lrh2 (Tjmoutinho/Lactobacillus), a genome-scale metabolic model of Lacticaseibacillus rhamnosus: 8 reactions and 14 genes.
The model file names no subsystems; reactions are grouped by the subsystem or pathway that their identifiers have in BiGG, VMH, KEGG or MetaCyc, so a group may be only a fragment of its pathway.

1. dTTP:alpha-D-glucose-1-phosphate thymidylyltransferase, EC 2.7.7.24
   Glucose-1-phosphate + TTP <-> PPi + dTDPglucose  (cytosol)
   Genes: 47715_._163_._peg_._1117 or 47715_._163_._peg_._2818 or 47715_._163_._peg_._649 or 47715_._163_._peg_._865

2. dTDPglucose 4,6-hydro-lyase, EC 4.2.1.46
   dTDPglucose -> H2O + dTDP-4-oxo-6-deoxy-D-glucose  (cytosol)
   Genes: 47715_._163_._peg_._1119 or 47715_._163_._peg_._2820

3. dTDP-4-dehydro-6-deoxy-D-glucose 3,5-epimerase, EC 5.1.3.13
   dTDP-4-oxo-6-deoxy-D-glucose <-> dTDP-4-oxo-L-rhamnose  (cytosol)
   Genes: 47715_._163_._peg_._1118 or 47715_._163_._peg_._1218 or 47715_._163_._peg_._2819

4. dTDP-6-deoxy-L-mannose:NADP+ 4-oxidoreductase, EC 1.1.1.133
   NADP + dTDP-rhamnose <-> NADPH + H+ + dTDP-4-oxo-L-rhamnose  (cytosol)
   Genes: 47715_._163_._peg_._1120 or 47715_._163_._peg_._1120

5. 1D-myo-Inositol 3-phosphate phosphohydrolase, EC 3.1.3.25
   H2O + Inositol 3-phosphate -> Phosphate + L-Inositol  (cytosol)
   Genes: 47715_._163_._peg_._601

6. myo-Inositol:NAD+ 2-oxidoreductase, EC 1.1.1.18
   NAD + L-Inositol <-> NADH + H+ + 2-Inosose  (cytosol)
   Genes: 47715_._163_._peg_._2361

7. ATP:streptomycin 6-phosphotransferase, EC 2.7.1.72
   ATP + Streptomycin <-> ADP + Streptomycin 6-phosphate  (cytosol)
   Genes: 47715_._163_._peg_._1057

8. ATP:D-glucose 6-phosphotransferase, EC 2.7.1.1, 2.7.1.2
   ATP + D-Glucose <-> ADP + H+ + D-glucose-6-phosphate  (cytosol)
   Genes: 47715_._163_._peg_._292

Genes: 47715_._163_._peg_._1118, 47715_._163_._peg_._1218, 47715_._163_._peg_._2819, 47715_._163_._peg_._1119, 47715_._163_._peg_._2820, 47715_._163_._peg_._2361, 47715_._163_._peg_._1117, 47715_._163_._peg_._2818, 47715_._163_._peg_._649, 47715_._163_._peg_._865, 47715_._163_._peg_._601, 47715_._163_._peg_._1057, 47715_._163_._peg_._292, 47715_._163_._peg_._1120

Subsystem: Streptomycin biosynthesis